A KEGG organism pathway
Organism: Rouxiella chamberiensis (Prokaryotes > Bacteria > Enterobacteria > Rouxiella)
Genes are placed on KEGG's reference pathway by orthology. The organism may not use every step.

[Reaction sequence 1]
1) beta-D-Glucose 6-phosphate => D-Glucono-1,5-lactone 6-phosphate. beta-D-Glucose 6-phosphate + NADP+ <=> D-Glucono-1,5-lactone 6-phosphate + NADPH + H+ (R02736, EC 1.1.1.363, 1.1.1.49). Catalysed by glucose-6-phosphate 1-dehydrogenase: zwf (O1V66_04600). Alternatively: beta-D-Glucose 6-phosphate + NAD+ <=> D-Glucono-1,5-lactone 6-phosphate + NADH + H+ (R10907, EC 1.1.1.363). Catalysed by glucose-6-phosphate 1-dehydrogenase: zwf.
2) D-Glucono-1,5-lactone 6-phosphate => 6-Phospho-D-gluconate. D-Glucono-1,5-lactone 6-phosphate + H2O <=> 6-Phospho-D-gluconate (R02035, EC 3.1.1.31). Catalysed by 6-phosphogluconolactonase: pgl (O1V66_04605); 6-phosphogluconolactonase: O1V66_05605, pgl (O1V66_11940).
3) 6-Phospho-D-gluconate => D-Ribulose 5-phosphate. 6-Phospho-D-gluconate + NADP+ <=> D-Ribulose 5-phosphate + CO2 + NADPH + H+ (R01528, EC 1.1.1.44). Catalysed by 6-phosphogluconate dehydrogenase: gndA (O1V66_05925). Alternatively: 6-Phospho-D-gluconate + NAD+ <=> D-Ribulose 5-phosphate + CO2 + NADH + H+ (R10221, EC 1.1.1.343). Catalysed by 6-phosphogluconate dehydrogenase: gndA.
4) D-Ribulose 5-phosphate <=> D-Xylulose 5-phosphate (R01529, EC 5.1.3.1). Catalysed by ribulose-phosphate 3-epimerase: rpe (O1V66_18705).
5) From the product of step 3: D-Ribulose 5-phosphate <=> D-Ribose 5-phosphate. D-Ribose 5-phosphate <=> D-Ribulose 5-phosphate (R01056, EC 5.3.1.6). Catalysed by ribose 5-phosphate isomerase A: rpiA (O1V66_20810); ribose 5-phosphate isomerase B: rpiB (O1V66_01080).
6) D-Ribose 5-phosphate + D-Xylulose 5-phosphate <=> Sedoheptulose 7-phosphate + D-Glyceraldehyde 3-phosphate. Sedoheptulose 7-phosphate + D-Glyceraldehyde 3-phosphate <=> D-Ribose 5-phosphate + D-Xylulose 5-phosphate (R01641, EC 2.2.1.1). Catalysed by transketolase: tkt (O1V66_01070), O1V66_07745, O1V66_07750, O1V66_07995, O1V66_08000, tkt (O1V66_20745).
7) Sedoheptulose 7-phosphate + D-Glyceraldehyde 3-phosphate <=> D-Erythrose 4-phosphate + D-Fructose 6-phosphate (R08575, EC 2.2.1.2). Catalysed by transaldolase: tal (O1V66_01075), tal (O1V66_14665).
8) D-Erythrose 4-phosphate + D-Xylulose 5-phosphate <=> D-Fructose 6-phosphate + D-Glyceraldehyde 3-phosphate. D-Fructose 6-phosphate + D-Glyceraldehyde 3-phosphate <=> D-Erythrose 4-phosphate + D-Xylulose 5-phosphate (R01067, EC 2.2.1.1). Catalysed by transketolase: tkt, O1V66_07745, O1V66_07750, O1V66_07995, O1V66_08000.
9) D-Fructose 6-phosphate <=> alpha-D-Glucose 6-phosphate. alpha-D-Glucose 6-phosphate <=> D-Fructose 6-phosphate (R13199, EC 5.3.1.9). Catalysed by glucose-6-phosphate isomerase: pgi (O1V66_15695).
10) alpha-D-Glucose 6-phosphate <=> beta-D-Glucose 6-phosphate (R02739, EC 5.3.1.9). Catalysed by glucose-6-phosphate isomerase: pgi.

[Reaction sequence 2]
1) Glycerone phosphate <=> D-Glyceraldehyde 3-phosphate. D-Glyceraldehyde 3-phosphate <=> Glycerone phosphate (R01015, EC 5.3.1.1). Catalysed by triosephosphate isomerase (TIM): O1V66_01095, tpiA (O1V66_16705).
2) D-Glyceraldehyde 3-phosphate <=> 3-Phospho-D-glyceroyl phosphate. D-Glyceraldehyde 3-phosphate + Orthophosphate + NAD+ <=> 3-Phospho-D-glyceroyl phosphate + NADH + H+ (R01061, EC 1.2.1.12). Catalysed by glyceraldehyde 3-phosphate dehydrogenase (phosphorylating): gapA (O1V66_05565).
3) 3-Phospho-D-glyceroyl phosphate <=> 3-Phospho-D-glycerate. ATP + 3-Phospho-D-glycerate <=> ADP + 3-Phospho-D-glyceroyl phosphate (R01512, EC 2.7.2.3). Catalysed by phosphoglycerate kinase: pgk (O1V66_20755).
4) 3-Phospho-D-glycerate <=> 2-Phospho-D-glycerate. 2-Phospho-D-glycerate <=> 3-Phospho-D-glycerate (R01518, EC 5.4.2.11). Catalysed by 2,3-bisphosphoglycerate-dependent phosphoglycerate mutase: gpmA (O1V66_12010); 2,3-bisphosphoglycerate-dependent phosphoglycerate mutase: gpmB (O1V66_14720).
5) 2-Phospho-D-glycerate <=> Phosphoenolpyruvate. 2-Phospho-D-glycerate <=> Phosphoenolpyruvate + H2O (R00658, EC 4.2.1.11). Catalysed by enolase 1/2/3: eno (O1V66_14020).
6) Phosphoenolpyruvate => Pyruvate. ATP + Pyruvate <=> ADP + Phosphoenolpyruvate (R00200, EC 2.7.1.40). Catalysed by pyruvate kinase: pyk (O1V66_04590), pykF (O1V66_09695).

[Reaction sequence 3]
1) Oxaloacetate + Acetyl-CoA <=> Citrate. Citrate + CoA <=> Acetyl-CoA + H2O + Oxaloacetate (R00351, EC 2.3.3.1). Catalysed by citrate synthase: O1V66_12155.
2) Citrate => Isocitrate. Citrate <=> cis-Aconitate + H2O (R01325, EC 4.2.1.3). Catalysed by aconitate hydratase 2 / 2-methylisocitrate dehydratase: acnB (O1V66_14235). Then: Isocitrate <=> cis-Aconitate + H2O (R01900, EC 4.2.1.3). Catalysed by aconitate hydratase 2 / 2-methylisocitrate dehydratase: acnB. Alternatively: Citrate <=> Isocitrate (R01324, EC 4.2.1.3). Catalysed by aconitate hydratase 2 / 2-methylisocitrate dehydratase: acnB.
3) Isocitrate => 2-Oxoglutarate. Isocitrate + NADP+ <=> Oxalosuccinate + NADPH + H+ (R01899, EC 1.1.1.42). Catalysed by isocitrate dehydrogenase: icd (O1V66_10335). Then: Oxalosuccinate <=> 2-Oxoglutarate + CO2 (R00268, EC 1.1.1.42). Catalysed by isocitrate dehydrogenase: icd. Alternatively: Isocitrate + NADP+ <=> 2-Oxoglutarate + CO2 + NADPH + H+ (R00267, EC 1.1.1.42). Catalysed by isocitrate dehydrogenase: icd. Alternatively: Isocitrate + NAD+ <=> 2-Oxoglutarate + CO2 + NADH + H+ (R00709, EC 1.1.1.41). Catalysed by isocitrate dehydrogenase (NAD+): O1V66_08430.

[Reaction sequence 4]
1) Glycine + Lipoylprotein <=> [Protein]-S8-aminomethyldihydrolipoyllysine + CO2 (R03425, EC 1.4.4.2). Catalysed by glycine cleavage system P protein (glycine dehydrogenase): gcvP (O1V66_20865).
2) [Protein]-S8-aminomethyldihydrolipoyllysine + Tetrahydrofolate <=> Dihydrolipoylprotein + 5,10-Methylenetetrahydrofolate + Ammonia (R04125, EC 2.1.2.10). Catalysed by glycine cleavage system T protein (aminomethyltransferase): gcvT (O1V66_20855).
3) Dihydrolipoylprotein => Lipoylprotein. Dihydrolipoylprotein + NAD+ <=> Lipoylprotein + NADH + H+ (R03815, EC 1.8.1.4). Catalysed by dihydrolipoyl dehydrogenase: lpdA (O1V66_14250).
4) From the substrate of step 2: Glycine + Tetrahydrofolate => Ammonia + 5,10-Methylenetetrahydrofolate. Glycine + Tetrahydrofolate + NAD+ <=> 5,10-Methylenetetrahydrofolate + Ammonia + CO2 + NADH + H+ (R01221, EC 1.4.1.27). Catalysed by glycine cleavage system P protein (glycine dehydrogenase): gcvP; dihydrolipoyl dehydrogenase: lpdA; glycine cleavage system T protein (aminomethyltransferase): gcvT; glycine cleavage system H protein: gcvH (O1V66_20860).

[Reaction sequence 5]
1) 3-Phospho-D-glycerate => 3-Phosphonooxypyruvate. 3-Phospho-D-glycerate + NAD+ <=> 3-Phosphonooxypyruvate + NADH + H+ (R01513, EC 1.1.1.95). Catalysed by D-3-phosphoglycerate dehydrogenase / 2-oxoglutarate reductase: O1V66_03050, O1V66_17060, serA (O1V66_20815).
2) 3-Phosphonooxypyruvate => O-Phospho-L-serine. O-Phospho-L-serine + 2-Oxoglutarate <=> 3-Phosphonooxypyruvate + L-Glutamate (R04173, EC 2.6.1.52). Catalysed by phosphoserine aminotransferase: serC (O1V66_11215).
3) O-Phospho-L-serine => L-Serine. O-Phospho-L-serine + H2O <=> L-Serine + Orthophosphate (R00582, EC 3.1.3.3). Catalysed by phosphoserine phosphatase: serB (O1V66_14765).

[Reaction sequence 6]
1) L-Serine => O-Acetyl-L-serine. L-Serine + Acetyl-CoA <=> O-Acetyl-L-serine + CoA (R00586, EC 2.3.1.30). Catalysed by serine O-acetyltransferase: cysE (O1V66_16740).
2) O-Acetyl-L-serine + Hydrogen sulfide => L-Cysteine. O-Acetyl-L-serine + Hydrogen sulfide <=> L-Cysteine + Acetate (R00897, EC 2.5.1.47). Catalysed by cysteine synthase: cysK (O1V66_01200), O1V66_08645.

[Reaction sequence 7]
1) Phosphoenolpyruvate + CO2 => Oxaloacetate. Orthophosphate + Oxaloacetate <=> H2O + Phosphoenolpyruvate + CO2 (R00345, EC 4.1.1.31). Catalysed by phosphoenolpyruvate carboxylase: ppc (O1V66_16615).
2) Oxaloacetate <=> (S)-Malate. (S)-Malate + NAD+ <=> Oxaloacetate + NADH + H+ (R00342, EC 1.1.1.37). Catalysed by malate dehydrogenase: mdh (O1V66_19525).

[Reaction sequence 8 (genes listed for only part of it)]
1) CO2 + D-Ribulose 1,5-bisphosphate => 3-Phospho-D-glycerate. Reaction R00024. No gene is listed for this step.
2) 3-Phospho-D-glycerate <=> 3-Phospho-D-glyceroyl phosphate. Reaction R01512 (pgk), as in step 3 of reaction sequence 2.
3) 3-Phospho-D-glyceroyl phosphate <=> D-Glyceraldehyde 3-phosphate. Reaction R01061 (gapA), as in step 2 of reaction sequence 2.
4) D-Glyceraldehyde 3-phosphate <=> Glycerone phosphate. Reaction R01015 (O1V66_01095, tpiA), as in step 1 of reaction sequence 2.
5) D-Glyceraldehyde 3-phosphate + Glycerone phosphate <=> D-Fructose 1,6-bisphosphate. Reaction R01068. No gene is listed for this step.
6) D-Fructose 1,6-bisphosphate => D-Fructose 6-phosphate. D-Fructose 1,6-bisphosphate + H2O <=> D-Fructose 6-phosphate + Orthophosphate (R00762, EC 3.1.3.11). Catalysed by fructose-1,6-bisphosphatase II: glpX (O1V66_16690); fructose-1,6-bisphosphatase I: fbp (O1V66_19505).
7) D-Fructose 6-phosphate + D-Glyceraldehyde 3-phosphate <=> D-Erythrose 4-phosphate + D-Xylulose 5-phosphate. Reaction R01067 (tkt, O1V66_07745, O1V66_07750, O1V66_07995, O1V66_08000), as in step 8 of reaction sequence 1.
8) D-Erythrose 4-phosphate + Glycerone phosphate => Sedoheptulose 1,7-bisphosphate. Reaction R01829. No gene is listed for this step.
9) From the product of step 7: D-Erythrose 4-phosphate + D-Fructose 6-phosphate <=> Sedoheptulose 7-phosphate + D-Glyceraldehyde 3-phosphate. Reaction R08575 (tal), as in step 7 of reaction sequence 1.
10) From the product of step 8: Sedoheptulose 1,7-bisphosphate => Sedoheptulose 7-phosphate. Reaction R01845. No gene is listed for this step.
11) Sedoheptulose 7-phosphate + D-Glyceraldehyde 3-phosphate <=> D-Ribose 5-phosphate + D-Xylulose 5-phosphate. Reaction R01641 (tkt, O1V66_07745, O1V66_07750, O1V66_07995, O1V66_08000), as in step 6 of reaction sequence 1.
12) D-Ribose 5-phosphate <=> D-Ribulose 5-phosphate. Reaction R01056 (rpiA, rpiB), as in step 5 of reaction sequence 1.
13) From the product of step 11: D-Xylulose 5-phosphate <=> D-Ribulose 5-phosphate. Reaction R01529 (rpe), as in step 4 of reaction sequence 1.
14) D-Ribulose 5-phosphate => D-Ribulose 1,5-bisphosphate. ATP + D-Ribulose 5-phosphate <=> ADP + D-Ribulose 1,5-bisphosphate (R01523, EC 2.7.1.19). Catalysed by phosphoribulokinase: O1V66_18765.

[Reaction sequence 9 (genes listed for only part of it)]
1) alpha-D-Glucose => alpha-D-Glucose 6-phosphate. ATP + alpha-D-Glucose <=> ADP + alpha-D-Glucose 6-phosphate (R01786, EC 2.7.1.2). Catalysed by glucokinase: glk (O1V66_01375).
2) alpha-D-Glucose 6-phosphate <=> D-Fructose 6-phosphate. Reaction R13199 (pgi), as in step 9 of reaction sequence 1.
3) D-Fructose 6-phosphate => D-Fructose 1,6-bisphosphate. ATP + D-Fructose 6-phosphate <=> ADP + D-Fructose 1,6-bisphosphate (R00756, EC 2.7.1.11). Catalysed by 6-phosphofructokinase 1: pfkA (O1V66_16715).
4) D-Fructose 1,6-bisphosphate <=> Glycerone phosphate + D-Glyceraldehyde 3-phosphate. Reaction R01068. No gene is listed for this step.
5) Glycerone phosphate <=> D-Glyceraldehyde 3-phosphate. Reaction R01015 (O1V66_01095, tpiA), as in step 1 of reaction sequence 2.
6) D-Glyceraldehyde 3-phosphate <=> 3-Phospho-D-glyceroyl phosphate. Reaction R01061 (gapA), as in step 2 of reaction sequence 2.
7) 3-Phospho-D-glyceroyl phosphate <=> 3-Phospho-D-glycerate. Reaction R01512 (pgk), as in step 3 of reaction sequence 2.
8) 3-Phospho-D-glycerate <=> 2-Phospho-D-glycerate. Reaction R01518 (gpmA, gpmB), as in step 4 of reaction sequence 2.
9) 2-Phospho-D-glycerate <=> Phosphoenolpyruvate. Reaction R00658 (eno), as in step 5 of reaction sequence 2.
10) Phosphoenolpyruvate => Pyruvate. Reaction R00200 (pyk, pykF), as in step 6 of reaction sequence 2.

[Reaction sequence 10 (genes listed for only part of it)]
1) Acetyl-CoA + Oxaloacetate <=> Citrate. Reaction R00351 (O1V66_12155), as in step 1 of reaction sequence 3.
2) Citrate => Isocitrate. Reaction R01325 (acnB), as in step 2 of reaction sequence 3. Then: Reaction R01900 (acnB), as in step 2 of reaction sequence 3. Alternatively: Reaction R01324 (acnB), as in step 2 of reaction sequence 3.
3) Isocitrate => 2-Oxoglutarate. Reaction R01899 (icd), as in step 3 of reaction sequence 3. Then: Reaction R00268 (icd), as in step 3 of reaction sequence 3. Alternatively: Reaction R00267 (icd), as in step 3 of reaction sequence 3. Alternatively: Reaction R00709 (O1V66_08430), as in step 3 of reaction sequence 3.
4) 2-Oxoglutarate + Enzyme N6-(lipoyl)lysine => [Dihydrolipoyllysine-residue succinyltransferase] S-succinyldihydrolipoyllysine. 2-Oxoglutarate + Thiamin diphosphate <=> 3-Carboxy-1-hydroxypropyl-ThPP + CO2 (R00621, EC 1.2.4.2). Catalysed by 2-oxoglutarate dehydrogenase E1 component: sucA (O1V66_12130). Then: 3-Carboxy-1-hydroxypropyl-ThPP + Enzyme N6-(lipoyl)lysine <=> [Dihydrolipoyllysine-residue succinyltransferase] S-succinyldihydrolipoyllysine + Thiamin diphosphate (R03316, EC 1.2.4.2). Catalysed by 2-oxoglutarate dehydrogenase E1 component: sucA. Alternatively: 2-Oxoglutarate + Enzyme N6-(lipoyl)lysine <=> [Dihydrolipoyllysine-residue succinyltransferase] S-succinyldihydrolipoyllysine + CO2 (R01700, EC 1.2.4.2). Catalysed by 2-oxoglutarate dehydrogenase E1 component: sucA.
5) [Dihydrolipoyllysine-residue succinyltransferase] S-succinyldihydrolipoyllysine => Succinyl-CoA + Enzyme N6-(dihydrolipoyl)lysine. Reaction R02570. No gene is listed for this step.
6) Enzyme N6-(dihydrolipoyl)lysine => Enzyme N6-(lipoyl)lysine. Enzyme N6-(dihydrolipoyl)lysine + NAD+ <=> Enzyme N6-(lipoyl)lysine + NADH + H+ (R07618, EC 1.8.1.4). Catalysed by dihydrolipoyl dehydrogenase: lpdA.
7) Succinyl-CoA <=> Succinate. ATP + Succinate + CoA <=> ADP + Orthophosphate + Succinyl-CoA (R00405, EC 6.2.1.5). Catalysed by succinyl-CoA synthetase alpha subunit: sucD (O1V66_12115); succinyl-CoA synthetase beta subunit: sucC (O1V66_12120).
8) Succinate <=> Fumarate. Quinone + Succinate <=> Hydroquinone + Fumarate (R02164, EC 1.3.5.1). Catalysed by succinate dehydrogenase flavoprotein subunit: sdhA (O1V66_12140); succinate dehydrogenase iron-sulfur subunit: O1V66_12135; succinate dehydrogenase cytochrome b subunit: sdhC (O1V66_12150); succinate dehydrogenase membrane anchor subunit: sdhD (O1V66_12145).
9) Fumarate <=> (S)-Malate. (S)-Malate <=> Fumarate + H2O (R01082, EC 4.2.1.2). Catalysed by fumarate hydratase, class II: fumC (O1V66_06755).
10) (S)-Malate => Oxaloacetate. Reaction R00342 (mdh), as in step 2 of reaction sequence 7. Alternatively: (S)-Malate + Quinone <=> Oxaloacetate + Hydroquinone (R00361, EC 1.1.5.4). Catalysed by malate dehydrogenase (quinone): mqo (O1V66_02575).

[Reaction sequence 11 (genes listed for only part of it)]
1) Glycine => L-Serine. 5,10-Methylenetetrahydrofolate + Glycine + H2O <=> Tetrahydrofolate + L-Serine (R00945, EC 2.1.2.1). Catalysed by glycine hydroxymethyltransferase: O1V66_00600.
2) L-Serine => Hydroxypyruvate. Reaction R00588. No gene is listed for this step.
3) Hydroxypyruvate => D-Glycerate. Reaction R01388. No gene is listed for this step.
4) D-Glycerate => 2-Phospho-D-glycerate. D-Glycerate + ATP <=> 2-Phospho-D-glycerate + ADP (R08572, EC 2.7.1.165). Catalysed by glycerate 2-kinase: O1V66_04745.
5) 2-Phospho-D-glycerate <=> Phosphoenolpyruvate. Reaction R00658 (eno), as in step 5 of reaction sequence 2.
6) Phosphoenolpyruvate => Oxaloacetate. Reaction R00345 (ppc), as in step 1 of reaction sequence 7.
7) Oxaloacetate <=> (S)-Malate. Reaction R00342 (mdh), as in step 2 of reaction sequence 7.
8) (S)-Malate => L-Malyl-CoA. Reaction R01256. No gene is listed for this step.
9) L-Malyl-CoA <=> Glyoxylate. Reaction R00473. No gene is listed for this step.
10) Glyoxylate => Glycine. Reaction R00588. No gene is listed for this step.

[Reaction sequence 12 (genes listed for only part of it)]
1) D-Gluconic acid => 2-Dehydro-3-deoxy-D-gluconate. Reaction R01538. No gene is listed for this step.
2) 2-Dehydro-3-deoxy-D-gluconate => 2-Dehydro-3-deoxy-6-phospho-D-gluconate. ATP + 2-Dehydro-3-deoxy-D-gluconate <=> ADP + 2-Dehydro-3-deoxy-6-phospho-D-gluconate (R01541, EC 2.7.1.45). Catalysed by 2-dehydro-3-deoxygluconokinase: O1V66_05030, O1V66_18095.
3) 2-Dehydro-3-deoxy-6-phospho-D-gluconate <=> D-Glyceraldehyde 3-phosphate + Pyruvate (R05605, EC 4.1.2.14). Catalysed by 2-dehydro-3-deoxyphosphogluconate aldolase / (4S)-4-hydroxy-2-oxoglutarate aldolase: O1V66_04610.
4) D-Glyceraldehyde 3-phosphate <=> 3-Phospho-D-glyceroyl phosphate. Reaction R01061 (gapA), as in step 2 of reaction sequence 2.
5) 3-Phospho-D-glyceroyl phosphate <=> 3-Phospho-D-glycerate. Reaction R01512 (pgk), as in step 3 of reaction sequence 2.

[Further reactions]
Acetyl-CoA => Malonyl-CoA. ATP + Acetyl-CoA + HCO3- <=> ADP + Orthophosphate + Malonyl-CoA (R00742, EC 6.4.1.2). Catalysed by acetyl-CoA carboxylase, biotin carboxylase subunit: accC (O1V66_15400); acetyl-CoA carboxylase carboxyl transferase subunit alpha: accA (O1V66_21610); acetyl-CoA carboxylase carboxyl transferase subunit beta: accD (O1V66_02010); acetyl-CoA carboxylase biotin carboxyl carrier protein: accB (O1V66_15395).
3-Hydroxypropionyl-CoA => Propenoyl-CoA. 3-Hydroxypropionyl-CoA <=> Propenoyl-CoA + H2O (R03045, EC 4.2.1.17). Catalysed by 3-hydroxyacyl-CoA dehydrogenase / enoyl-CoA hydratase / 3-hydroxybutyryl-CoA epimerase / enoyl-CoA isomerase: fadB (O1V66_15980).
Crotonoyl-CoA <=> (S)-3-Hydroxybutanoyl-CoA. (S)-3-Hydroxybutanoyl-CoA <=> Crotonoyl-CoA + H2O (R03026, EC 4.2.1.17). Catalysed by 3-hydroxyacyl-CoA dehydrogenase / enoyl-CoA hydratase / 3-hydroxybutyryl-CoA epimerase / enoyl-CoA isomerase: fadB.
(S)-3-Hydroxybutanoyl-CoA <=> Acetoacetyl-CoA. (S)-3-Hydroxybutanoyl-CoA + NAD+ <=> Acetoacetyl-CoA + NADH + H+ (R01975, EC 1.1.1.35). Catalysed by 3-hydroxyacyl-CoA dehydrogenase / enoyl-CoA hydratase / 3-hydroxybutyryl-CoA epimerase / enoyl-CoA isomerase: fadB.
Pyruvate => Phosphoenolpyruvate. ATP + Pyruvate + H2O <=> AMP + Phosphoenolpyruvate + Orthophosphate (R00199, EC 2.7.9.2). Catalysed by pyruvate, water dikinase: ppsA (O1V66_09780).
(S)-Malate <=> Pyruvate. (S)-Malate + NAD+ <=> Pyruvate + CO2 + NADH + H+ (R00214, EC 1.1.1.38). Catalysed by malate dehydrogenase (oxaloacetate-decarboxylating): O1V66_11390.
Acetate <=> Acetyl phosphate. ATP + Acetate <=> ADP + Acetyl phosphate (R00315, EC 2.7.2.1). Catalysed by acetate kinase: ackA (O1V66_02125).
Acetate => Acetyl-CoA. ATP + Acetate + CoA <=> AMP + Diphosphate + Acetyl-CoA (R00235, EC 6.2.1.1). Catalysed by acetyl-CoA synthetase: acs (O1V66_19155).
10-Formyltetrahydrofolate => 5,10-Methenyltetrahydrofolate. 5,10-Methenyltetrahydrofolate + H2O <=> 10-Formyltetrahydrofolate + H+ (R01655, EC 3.5.4.9). Catalysed by methylenetetrahydrofolate dehydrogenase (NADP+) / methenyltetrahydrofolate cyclohydrolase: folD (O1V66_12590).
5,10-Methenyltetrahydrofolate => 5,10-Methylenetetrahydrofolate. 5,10-Methylenetetrahydrofolate + NADP+ <=> 5,10-Methenyltetrahydrofolate + NADPH (R01220, EC 1.5.1.5). Catalysed by methylenetetrahydrofolate dehydrogenase (NADP+) / methenyltetrahydrofolate cyclohydrolase: folD.
5,10-Methylenetetrahydrofolate => 5-Methyltetrahydrofolate. 5-Methyltetrahydrofolate + NAD+ <=> 5,10-Methylenetetrahydrofolate + NADH + H+ (R07168, EC 1.5.1.54). Catalysed by methylenetetrahydrofolate reductase (NADH): metF (O1V66_16620).
3-Oxopropanoate => Acetyl-CoA. 3-Oxopropanoate + CoA + NAD+ <=> Acetyl-CoA + CO2 + NADH + H+ (R00705, EC 1.2.1.18, 1.2.1.27). Catalysed by malonate-semialdehyde dehydrogenase (acetylating) / methylmalonate-semialdehyde dehydrogenase: O1V66_00345.
3-Oxopropanoate => Acetyl-CoA. 3-Oxopropanoate + CoA + NADP+ <=> Acetyl-CoA + CO2 + NADPH + H+ (R00706, EC 1.2.1.18). Catalysed by malonate-semialdehyde dehydrogenase (acetylating) / methylmalonate-semialdehyde dehydrogenase: O1V66_00345.
Oxaloacetate => Phosphoenolpyruvate. ATP + Oxaloacetate <=> ADP + Phosphoenolpyruvate + CO2 (R00341, EC 4.1.1.49). Catalysed by phosphoenolpyruvate carboxykinase (ATP): pckA (O1V66_18630).
D-Ribose 5-phosphate <=> 5-Phospho-alpha-D-ribose 1-diphosphate. ATP + D-Ribose 5-phosphate <=> AMP + 5-Phospho-alpha-D-ribose 1-diphosphate (R01049, EC 2.7.6.1). Catalysed by ribose-phosphate pyrophosphokinase: O1V66_04100.
2-Oxoglutarate <=> L-Glutamate. L-Glutamate + NADP+ + H2O <=> 2-Oxoglutarate + Ammonia + NADPH + H+ (R00248, EC 1.4.1.3). Catalysed by glutamate dehydrogenase (NAD(P)+): O1V66_08510.
(Z)-But-2-ene-1,2,3-tricarboxylate <=> (2S,3R)-3-Hydroxybutane-1,2,3-tricarboxylate. (2S,3R)-3-Hydroxybutane-1,2,3-tricarboxylate <=> (Z)-But-2-ene-1,2,3-tricarboxylate + H2O (R04425, EC 4.2.1.99). Catalysed by aconitate hydratase 2 / 2-methylisocitrate dehydratase: acnB.
Pyruvate => Acetyl-CoA. Pyruvate + CoA + NAD+ <=> Acetyl-CoA + CO2 + NADH + H+ (R00209, EC 1.2.1.104). Catalysed by dihydrolipoyl dehydrogenase: lpdA; pyruvate dehydrogenase E2 component (dihydrolipoyllysine-residue acetyltransferase): aceF (O1V66_14255).
2-Oxoglutarate => Succinyl-CoA. 2-Oxoglutarate + CoA + NAD+ <=> Succinyl-CoA + CO2 + NADH + H+ (R08549, EC 1.2.1.105). Catalysed by 2-oxoglutarate dehydrogenase E1 component: sucA; dihydrolipoyl dehydrogenase: lpdA.
alpha-D-Glucose 6-phosphate <=> beta-D-Fructose 6-phosphate (R02740, EC 5.3.1.9). Catalysed by glucose-6-phosphate isomerase: pgi.
D-Gluconic acid => 6-Phospho-D-gluconate. ATP + D-Gluconic acid <=> ADP + 6-Phospho-D-gluconate (R01737, EC 2.7.1.12). Catalysed by gluconokinase: O1V66_18440.
Formaldehyde => Formate. S-Formylglutathione + H2O <=> Formate + Glutathione (R00527, EC 3.1.2.12). Catalysed by S-formylglutathione hydrolase: fghA (O1V66_11440).
Links beta-D-Glucose and D-Glucono-1,5-lactone. beta-D-Glucose + NAD+ <=> D-Glucono-1,5-lactone + NADH + H+ (R01520, EC 1.1.1.47). Catalysed by glucose 1-dehydrogenase: O1V66_04695.
Links beta-D-Glucose and D-Glucono-1,5-lactone. beta-D-Glucose + NADP+ <=> D-Glucono-1,5-lactone + NADPH + H+ (R01521, EC 1.1.1.47). Catalysed by glucose 1-dehydrogenase: O1V66_04695.

Name of this pathway: Carbon metabolism - Rouxiella chamberiensis
KEGG pathway rcb01200
Class: Pathway map

Carbon metabolism is the most basic aspect of life. This map presents an overall view of central carbon metabolism, where the number of carbons is shown for each compound denoted by a circle, excluding a cofactor (CoA, CoM, THF, or THMPT) that is replaced by an asterisk. The map contains carbon utilization pathways of glycolysis (map00010), pentose phosphate pathway (map00030), and citrate cycle (map00020), and six known carbon fixation pathways (map00710 and map00720) as well as some pathways of methane metabolism (map00680). The six carbon fixation pathways are: (1) reductive pentose phosphate cycle (Calvin cycle) in plants and cyanobacteria that perform oxygenic photosynthesis, (2) reductive citrate cycle in photosynthetic green sulfur bacteria and some chemolithoautotrophs, (3) 3-hydroxypropionate bi-cycle in photosynthetic green nonsulfur bacteria, two variants of 4-hydroxybutyrate pathways in Crenarchaeota called (4) hydroxypropionate-hydroxybutyrate cycle and (5) dicarboxylate-hydroxybutyrate cycle, and (6) reductive acetyl-CoA pathway in methanogenic bacteria.

[Modules complete in this genome]
Serine biosynthesis, glycerate-3P => serine (M00020)
Cysteine biosynthesis, serine => cysteine (M00021)
Citrate cycle, first carbon oxidation, oxaloacetate => 2-oxoglutarate (M00010)
Glycolysis, core module involving three-carbon compounds (M00002)
Pentose phosphate pathway (Pentose phosphate cycle) (M00004)
PRPP biosynthesis, ribose-5P => PRPP (M00005)
Pentose phosphate pathway, oxidative phase, glucose-6P => ribulose-5P (M00006)
Pentose phosphate pathway, non-oxidative phase, fructose-6P => ribose-5P (M00007)
Glycine cleavage system (M00621)
CAM (Crassulacean acid metabolism), dark (M00168)
